# Cardiolipin Biosynthesis CL(22:5(4Z,7Z,10Z,13Z,16Z)/14:0/22:6(4Z,7Z,10Z,13Z,16Z,19Z)/20:4(5Z,8Z,11Z,14Z)) (SMP0673513)

Organism: Rattus norvegicus
Category: Metabolite Pathway / Metabolic

## Summary
Cardiolipin (CL) is an important component of the inner mitochondrial membrane where it constitutes about 20% of the total lipid composition. It is essential for the optimal function of numerous enzymes that are involved in mitochondrial energy metabolism (Wikipedia). Cardiolipin biosynthesis occurs mainly in the mitochondria, but there also exists an alternative synthesis route for CDP-diacylglycerol that takes place in the endoplasmic reticulum. This second route may supplement this pathway. All membrane-localized enzymes are coloured dark green in the image. First, dihydroxyacetone phosphate (or glycerone phosphate) from glycolysis is used by the cytosolic enzyme glycerol-3-phosphate dehydrogenase [NAD(+)] to synthesize sn-glycerol 3-phosphate. Second, the mitochondrial outer membrane enzyme glycerol-3-phosphate acyltransferase esterifies an acyl-group to the sn-1 position of sn-glycerol 3-phosphate to form 1-acyl-sn-glycerol 3-phosphate (lysophosphatidic acid or LPA). Third, the enzyme 1-acyl-sn-glycerol-3-phosphate acyltransferase converts LPA into phosphatidic acid (PA or 1,2-diacyl-sn-glycerol 3-phosphate) by esterifying an acyl-group to the sn-2 position of the glycerol backbone. PA is then transferred to the inner mitochondrial membrane to continue cardiolipin synthesis. Fourth, magnesium-dependent phosphatidate cytidylyltransferase catalyzes the conversion of PA into CDP-diacylglycerol. Fifth, CDP-diacylglycerol--glycerol-3-phosphate 3-phosphatidyltransferase synthesizes phosphatidylglycerophosphate (PGP). Sixth, phosphatidylglycerophosphatase and protein-tyrosine phosphatase dephosphorylates PGP to form phosphatidylglycerol (PG). Last, cardiolipin synthase catalyzes the synthesis of cardiolipin by transferring a phosphatidyl group from a second CDP-diacylglycerol to PG. It requires a divalent metal cation cofactor.

## References
PMID 15057822, PMID 22673903, PMID 15489334, PMID 15632090